Neisseria_meningitidis_MC58_SEED_model (yw595/SEED): Phenylalanine and Tyrosine Branches from Chorismate
Organism: Neisseria meningitidis MC58
5 reactions and 3 genes.

1. L-Aspartate:2-oxoglutarate aminotransferase (rxn01270), EC 2.6.1.57
   Oxaloacetate + Pretyrosine ⇌ L-Aspartate + Prephenate  (cytosol)
   Genes: peg.1616

2. Prephenate:NADP+ oxidoreductase(decarboxylating) (rxn01269), EC 1.3.1.13
   NADP + Prephenate → NADPH + CO2 + p-hydroxyphenylpyruvate  (cytosol)
   Genes: peg.422

3. L-Tyrosine:2-oxoglutarate aminotransferase (rxn00527), EC 2.6.1.1, 2.6.1.9
   2-Oxoglutarate + L-Tyrosine ⇌ L-Glutamate + p-hydroxyphenylpyruvate  (cytosol)
   Genes: (peg.1522) or (peg.1616)

4. L-Phenylalanine:2-oxoglutarate aminotransferase (rxn00493), EC 2.6.1.1, 2.6.1.9
   2-Oxoglutarate + L-Phenylalanine ⇌ L-Glutamate + Phenylpyruvate  (cytosol)
   Genes: (peg.1522) or (peg.1616)

5. Prephenate:NAD+ oxidoreductase(decarboxylating) (rxn01268), EC 1.3.1.43
   NAD + Prephenate → NADH + CO2 + p-hydroxyphenylpyruvate  (cytosol)
   Genes: peg.422

Genes: peg.1616, peg.1522, peg.422